# O-Antigen nucleotide sugar biosynthesis - Acinetobacter sp. ASP199
KEGG pathway acaq00541
Organism: Acinetobacter sp. ASP199 (Prokaryotes > Bacteria > other Gammaproteobacteria > Acinetobacter)
Genes are placed on KEGG's reference pathway by orthology. The organism may not use every step.
Only part of this genome's gene assignments is listed here.
Class: Metabolism > Glycan biosynthesis and metabolism

Reactions
  3-Deoxy-D-manno-octulosonate => CMP-3-deoxy-D-manno-octulosonate. CTP + 3-Deoxy-D-manno-octulosonate <=> Diphosphate + CMP-3-deoxy-D-manno-octulosonate (R03351, EC 2.7.7.38). Catalysed by 3-deoxy-manno-octulosonate cytidylyltransferase (CMP-KDO synthetase): kdsB (IHE35_08670).
  D-Glucose 1-phosphate <=> UDP-glucose. UTP + D-Glucose 1-phosphate <=> Diphosphate + UDP-glucose (R00289, EC 2.7.7.9). Catalysed by UTP--glucose-1-phosphate uridylyltransferase: galU (IHE35_14155).
  N-Acetyl-alpha-D-glucosamine 1-phosphate => UDP-N-acetyl-alpha-D-glucosamine. UTP + N-Acetyl-alpha-D-glucosamine 1-phosphate <=> Diphosphate + UDP-N-acetyl-alpha-D-glucosamine (R00416, EC 2.7.7.23). Catalysed by bifunctional UDP-N-acetylglucosamine pyrophosphorylase / glucosamine-1-phosphate N-acetyltransferase: glmU (IHE35_14125).

Modules complete in this genome
  CMP-KDO biosynthesis, ribulose-5P => CMP-KDO (M00063)
